One subsystem of SRR9206046.asm1 (Gibbons-Lab/2021_microbiome_course_data), a genome-scale metabolic model of an organism or community that the file does not name: 5 reactions and 5 genes.
The model file names no subsystems; reactions are grouped by the subsystem or pathway that their identifiers have in BiGG, VMH, KEGG or MetaCyc, so a group may be only a fragment of its pathway.

- L-Malate + NAD+ → CO2 + NADH + Pyruvate in the cytosol. Malic enzyme (NAD) (EC 1.1.1.38, 1.1.1.39), encoded by k141_45_40.
- L-Malate + NADP+ → CO2 + NADPH + Pyruvate in the cytosol. Malic enzyme (NADP) (EC 1.1.1.40), encoded by k141_45_40.
- H2O + Diphosphate → H+ + 2 Phosphate in the cytosol. Inorganic diphosphatase (EC 3.6.1.1), encoded by k141_35_46 or k141_48_63 or k141_54_63.
- H2O + Inorganic triphosphate → H+ + Phosphate + Diphosphate in the cytosol. Inorganic triphosphatase (EC 3.6.1.25), encoded by k141_54_63.
- ATP + Oxaloacetate → ADP + CO2 + Phosphoenolpyruvate in the cytosol. Phosphoenolpyruvate carboxykinase (EC 4.1.1.49), encoded by k141_64_154.

Subsystem: Anaplerotic Reactions